LPL_RA5 (Devlin-Moyer/macaw): Polyketide sugar unit biosynthesis
Organism: Lactiplantibacillus plantarum WCFS1
4 reactions and 6 genes.

reaction | equation | compartment | EC | gene rule | PMID
dTDP-4-oxo-2,6-dideoxy-D-glucose:NADP+ 3-oxidoreductase | NADPH + H+ + dTDP-3,4-dioxo-2,6-dideoxy-D-glucose <-> NADP+ + dTDP-4-oxo-2,6-dideoxy-D-glucose | system | 1.1.1.384 | lp_1136 or lp_2604 | -
dTDP-6-deoxy-beta-L-talose 4-epimerase | dTDP-6-deoxy-beta-L-talose <-> dTDP-L-rhamnose | system | 5.1.3.25 | lp_1200 or lp_2105 | -
dTDP-4-oxo-2,6-dideoxy-D-allose:NADP+ 3-oxidoreductase | NADPH + H+ + dTDP-3,4-dioxo-2,6-dideoxy-D-glucose <-> NADP+ + dTDP-4-oxo-2,6-dideoxy-D-allose | system | 1.1.1.- | lp_2890 or lp_3489 | -
dTDP-4-oxo-2-deoxy-beta-L-xylose:NADP+ oxidoreductase | NADPH + H+ + dTDP-4-oxo-2-deoxy-alpha-D-pentos-2-ene <-> NADP+ + dTDP-4-oxo-2-deoxy-beta-L-xylose | system | 1.1.1.- | lp_2890 or lp_3489 | -

Genes: lp_1136, lp_2604, lp_1200, lp_2105, lp_2890, lp_3489